Benzoate degradation - Aquimarina sp. ERC-38
KEGG pathway aqe00362
Organism: Aquimarina sp. ERC-38 (Prokaryotes > Bacteria > Bacteroidota > Aquimarina)
Derived from the reference map by orthology, which does not show that the pathway is active here.
Class: Metabolism > Xenobiotics biodegradation and metabolism

Reactions
- Cyclohexane-1-carboxylate => trans-4-Hydroxycyclohexanecarboxylate. Cyclohexane-1-carboxylate + 2 Reduced ferredoxin + Oxygen + 2 H+ <=> trans-4-Hydroxycyclohexanecarboxylate + 2 Oxidized ferredoxin + H2O (R13327, EC 1.14.15.40). Catalysed by 3-phenylpropionate/trans-cinnamate dioxygenase ferredoxin reductase component: NBT05_09070; ferredoxin, 2Fe-2S: NBT05_00600, NBT05_09075.
- 3-Oxoadipyl-CoA => Succinyl-CoA + Acetyl-CoA. Succinyl-CoA + Acetyl-CoA <=> CoA + 3-Oxoadipyl-CoA (R00829, EC 2.3.1.16). Catalysed by acetyl-CoA acyltransferase: NBT05_16310.
- 3-Hydroxypimeloyl-CoA => 3-Oxopimeloyl-CoA. 3-Hydroxypimeloyl-CoA + NAD+ <=> 3-Oxopimeloyl-CoA + NADH + H+ (R05305, EC 1.1.1.35). Catalysed by 3-hydroxyacyl-CoA dehydrogenase: NBT05_16300.
- 3-Oxopimeloyl-CoA => Glutaryl-CoA. 3-Oxopimeloyl-CoA + CoA <=> Glutaryl-CoA + Acetyl-CoA (R05586, EC 2.3.1.16). Catalysed by acetyl-CoA acyltransferase: NBT05_16310.
- Glutaryl-CoA => Crotonoyl-CoA. Glutaryl-CoA + Electron-transferring flavoprotein <=> Crotonoyl-CoA + Reduced electron-transferring flavoprotein + CO2 (R02488, EC 1.3.8.6). Catalysed by glutaryl-CoA dehydrogenase: NBT05_03305.
- Crotonoyl-CoA => (S)-3-Hydroxybutanoyl-CoA. (S)-3-Hydroxybutanoyl-CoA <=> Crotonoyl-CoA + H2O (R03026, EC 4.2.1.17). Catalysed by enoyl-CoA hydratase: NBT05_00075.
- (S)-3-Hydroxybutanoyl-CoA => Acetoacetyl-CoA. (S)-3-Hydroxybutanoyl-CoA + NADP+ <=> Acetoacetyl-CoA + NADPH + H+ (R01976, EC 1.1.1.157). Catalysed by 3-hydroxybutyryl-CoA dehydrogenase: NBT05_17985.
- Acetoacetyl-CoA => Acetyl-CoA. 2 Acetyl-CoA <=> CoA + Acetoacetyl-CoA (R00238, EC 2.3.1.16, 2.3.1.9). Catalysed by acetyl-CoA C-acetyltransferase: NBT05_14805; acetyl-CoA acyltransferase: NBT05_16310.
